AGORA2 Parabacteroides goldsteinii DSM 19448 WAL 12034, a genome-scale metabolic model of Parabacteroides goldsteinii DSM 19448 WAL 12034: subsystems with one or two reactions
Reactions are grouped by the subsystem they have in other AGORA2 strains.

Aminobenzoate degradation
1. 4-Nitrophenyl phosphate phosphohydrolase, EC 3.1.3.1, 3.1.3.2, 3.1.3.41
   4-nitrophenyl phosphate(2-) + H2O => H+ + phosphate + 4-Hydroxynitrobenzene, p-Nitrophenol  (cytoplasm)
   Genes: HMPREF1535_RS00765 or HMPREF1535_RS16950 or HMPREF1535_RS02680

Butanoate metabolism
1. acetoin dehydrogenase complex, EC 2.3.1.190
   (R)-Acetoin + CoA + NAD+ <=> Acetaldehyde + Acetyl-CoA + H+ + NADH  (cytoplasm)
   Genes: HMPREF1535_RS17515 and HMPREF1535_RS17505 and HMPREF1535_RS17500 and HMPREF1535_RS17500

Phosphonate and phosphinate metabolism
1. 2 aminoethylphosphonate pyruvate transaminase, EC 2.6.1.37
   (2-Aminoethyl)phosphonate + Pyruvate => L-alanine + Phosphonoacetaldehyde  (cytoplasm)
   Genes: HMPREF1535_RS07580

Glutathione metabolism
1. Alanyl Aminopeptidase (Cys-Gly), EC 3.4.11.1, 3.4.11.2, 3.4.11.23, 3.4.13.-, 3.4.13.18
   L-cysteinylglycine + H2O => L-cysteine + Glycine  (cytoplasm)
   Genes: HMPREF1535_RS14205 or HMPREF1535_RS12865 or HMPREF1535_RS18880 or HMPREF1535_RS10715 or HMPREF1535_RS22980
2. Gamma-glutamyltransferase, EC 2.3.2.2
   L-cysteinylglycine + L-glutamate => Reduced glutathione + H2O  (cytoplasm)

Beta-alanine metabolism
1. Aspartate 1-Decarboxylase, EC 4.1.1.11, 4.1.1.15
   L-aspartate + H+ => beta-alanine + CO2  (cytoplasm)
   Genes: HMPREF1535_RS24835

Benzoate degradation
1. 4-carboxymuconolactone decarboxylase, EC 4.1.1.44
   2-Carboxy-2,5-dihydro-5-oxofuran-2-acetate + H+ => 5-Oxo-4,5-dihydrofuran-2-acetate + CO2  (cytoplasm)
   Genes: HMPREF1535_RS16315

Nucleotide sugar metabolism
1. Glucose-1-Phosphate Thymidylyltransferase, EC 2.7.7.24
   dTTP + D-Glucose 1-phosphate + H+ => dTDP-glucose(2-) + Diphosphate  (cytoplasm)
   Genes: HMPREF1535_RS19545 or HMPREF1535_RS14845
2. DTDPglucose 4, 6-Dehydratase, EC 4.2.1.46
   dTDP-glucose(2-) => dTDP-4-dehydro-6-deoxy-alpha-D-glucose(2-) + H2O  (cytoplasm)
   Genes: HMPREF1535_RS15795 or HMPREF1535_RS17415 or HMPREF1535_RS14830

tRNA Charging
1. Glutamyl-tRNA synthetase, EC 6.1.1.17
   ATP + L-glutamate + tRNA (Glu) => AMP + L-Glutamyl-tRNA(Glu) + Diphosphate  (cytoplasm)
   Genes: HMPREF1535_RS24345

Tetrahydrobiopterin metabolism
1. GTP Cyclohydrolase I, EC 3.5.4.16
   GTP + H2O => 7,8-dihydroneopterin 3-triphosphate(4-) + Formate + H+  (cytoplasm)
   Genes: HMPREF1535_RS06265

Miscellaneous
1. Carboxylic Acid Dissociation, EC 4.2.1.1
   CO2 + H2O <=> H+ + Bicarbonate  (cytoplasm)
   Genes: HMPREF1535_RS21435

Drug metabolism
1. H+/K+ Gastric/Non-Gastric P-ATPase And ABC ATPase, periplasmatic, EC 3.6.3.10, 3.6.3.12
   ATP [cytoplasm] + H2O [cytoplasm] + potassium [periplasm] => ADP [cytoplasm] + H+ [periplasm] + potassium [cytoplasm] + phosphate [cytoplasm]

Squalene and cholesterol synthesis
1. Isopentenyl-Diphosphate D-Isomerase, EC 5.3.3.2
   Isopentenyl diphosphate <=> Dimethylallyl diphosphate  (cytoplasm)
   Genes: HMPREF1535_RS22100 or HMPREF1535_RS02795

Aminophosphonate metabolism
1. phosphonoacetaldehyde hydrolase, EC 3.11.1.1
   H2O + Phosphonoacetaldehyde => Acetaldehyde + phosphate  (cytoplasm)
   Genes: HMPREF1535_RS07585

Oxidative phosphorylation
1. Inorganic Diphosphatase, EC 3.6.1.1
   H2O + Diphosphate => H+ + 2 phosphate  (cytoplasm)
2. Inorganic Triphosphatase, EC 3.6.1.25
   H2O + triphosphate(5-) => H+ + phosphate + Diphosphate  (cytoplasm)

Heme synthesis
1. protoporphyrin hydrolase, EC 1.3.3.4
   3 O2 + 2 Protoporphyrinogen IX => 6 H2O + 2 Protoporphyrin  (cytoplasm)
   Genes: HMPREF1535_RS02315

Others
1. NADPH protein-disulfide oxidoreductase
   NADP+ + Protein dithiol <=> H+ + NADPH + Protein disulfide  (cytoplasm)
   Genes: HMPREF1535_RS03035 or HMPREF1535_RS09855
2. Peptide-methionine thioredoxin-disulfide S-oxidoreductase
   H2O + Peptide-L-methionine + Oxidized thioredoxin <=> Peptide-L-methionine (R)-S-oxide + Reduced thioredoxin  (cytoplasm)
   Genes: HMPREF1535_RS19080

Lipoate metabolism
1. RE1944, EC 2.3.1.65
   ATP + Lipoate <=> lipoyl-AMP(1-) + Diphosphate  (cytoplasm)
   Genes: HMPREF1535_RS17510

Sulfur metabolism
1. Sulfate adenyltransferase, EC 2.7.7.4
   ATP + GTP + H2O + sulfate => 5-adenylyl sulfate(2-) + GDP + phosphate + Diphosphate  (cytoplasm)
   Genes: HMPREF1535_RS19050 and HMPREF1535_RS19055
2. Thioredoxin reductase (EC 1.8.1.9)
   H+ + NADPH + Oxidized thioredoxin <=> NADP+ + Reduced thioredoxin  (cytoplasm)
   Genes: HMPREF1535_RS02190